Organism: Escherichia coli
Category: Metabolic

## Description
Phospholipids are membrane components in E. coli. The major phospholipids of E. coli are phosphatidylethanolamine, phosphatidylglycerol and cardiolipin. All phospholipids contain sn-glycerol-3-phosphate esterified with fatty acids at the sn-1 and sn-2 positions. The reaction starts from a glycerone phosphate (dihydroxyacetone phosphate) produced in glycolysis. The glycerone phosphate is transformed to a sn-glycerol 3-phosphate (glycerol 3 phosphate) by NADPH driven glycerol-3-phosphate dehydrogenase. Sn-glycerol 3-phosphate is transformed to a 1-acyl-sn-glycerol 3-phosphate(1-oleyl-2-lyso-phosphatidate , 1-palmitoylglycerol 3-phosphate , 1-stearoyl-sn-glycerol 3-phosphate). This can be achieve by a sn-glycerol-3-phosphate 1-0-acyltransferase that interacts either with a long-chain acyl-CoA or with an acyl-[acp]. The 1-acyl-sn-glycerol 3-phosphate is transformed into a 1,2-diacyl-sn-glycerol 3-phosphate through a 1-acylglycerol-3-phosphate O-acyltransferase. This compound is then converted into a CPD-diacylglycerol through a CTP (phosphatidate cytididyltransferase. CPD-diacylglycerol can be transformed either to a L-1-phosphatidylserine or a L-1-phosphatidylglycerol-phosphate through a phosphatidylserine synthase or a phosphatidylglycerophosphate synthase respectively. The L-1-phosphatidylserine transforms into L-1-phosphatidylethanolamine through a phosphatidylserine decarboxylase, o the other hand L-1-phosphatidylglycerol-phosphate gets transformed into a L-1-phosphatidyl-glycerol through a phosphatidylglycerophosphatase. These 2 products combines produce a cardiolipin and a ethanolamine. The L-1 phosphatidyl-glycerol can also interact with cardiolipin synthase resulting in a glycerol and a cardiolipin.

## References
PMID 26443744

Pathway: Phospholipid Biosynthesis CL(10:0/16:1(11Z)/16:1(11Z)/28:1(11Z)) (PW756914)